Cardiolipin Biosynthesis CL(18:4(6Z,9Z,12Z,15Z)/18:4(6Z,9Z,12Z,15Z)/16:0/16:0) (SMP0660621)

Organism: Rattus norvegicus
Category: Metabolite Pathway / Metabolic
Propagated by homology from SMP0220037

Description:
Cardiolipin (CL) is an important component of the inner mitochondrial membrane where it constitutes about 20% of the total lipid composition. It is essential for the optimal function of numerous enzymes that are involved in mitochondrial energy metabolism (Wikipedia). Cardiolipin biosynthesis occurs mainly in the mitochondria, but there also exists an alternative synthesis route for CDP-diacylglycerol that takes place in the endoplasmic reticulum. This second route may supplement this pathway. All membrane-localized enzymes are coloured dark green in the image. First, dihydroxyacetone phosphate (or glycerone phosphate) from glycolysis is used by the cytosolic enzyme glycerol-3-phosphate dehydrogenase [NAD(+)] to synthesize sn-glycerol 3-phosphate. Second, the mitochondrial outer membrane enzyme glycerol-3-phosphate acyltransferase esterifies an acyl-group to the sn-1 position of sn-glycerol 3-phosphate to form 1-acyl-sn-glycerol 3-phosphate (lysophosphatidic acid or LPA). Third, the enzyme 1-acyl-sn-glycerol-3-phosphate acyltransferase converts LPA into phosphatidic acid (PA or 1,2-diacyl-sn-glycerol 3-phosphate) by esterifying an acyl-group to the sn-2 position of the glycerol backbone. PA is then transferred to the inner mitochondrial membrane to continue cardiolipin synthesis. Fourth, magnesium-dependent phosphatidate cytidylyltransferase catalyzes the conversion of PA into CDP-diacylglycerol. Fifth, CDP-diacylglycerol--glycerol-3-phosphate 3-phosphatidyltransferase synthesizes phosphatidylglycerophosphate (PGP). Sixth, phosphatidylglycerophosphatase and protein-tyrosine phosphatase dephosphorylates PGP to form phosphatidylglycerol (PG). Last, cardiolipin synthase catalyzes the synthesis of cardiolipin by transferring a phosphatidyl group from a second CDP-diacylglycerol to PG. It requires a divalent metal cation cofactor.

References:
PMID 15057822, PMID 22673903, PMID 15489334, PMID 15632090